genericHuman2 (SysBioChalmers/LiverCellMetabolismSimulation): Transport, extracellular (part 6 of 7)
Organism: Homo sapiens
1596 reactions and 327 genes.

- 12,15,18,21-tetracosatetraenoic acid [compartment s] → 12,15,18,21-tetracosatetraenoic acid [cytosol]. HMR 0392, encoded by SLC27A6 or FABP3 or SLC27A1 or CD36 or SLC27A3 or FABP2 or FABP1 or FABP7 or FABP5 or SLC27A4 or FABP6 or FABP4 or FABP12 or FABP9.
- 12,15,18,21-tetracosatetraenoic acid [cytosol] + ATP [cytosol] + H2O [cytosol] → 12,15,18,21-tetracosatetraenoic acid [compartment s] + ADP [cytosol] + Pi [cytosol]. HMR 0395, encoded by ABCA1.
- 13,16,19-docosatrienoic acid [compartment s] → 13,16,19-docosatrienoic acid [cytosol]. HMR 0384, encoded by SLC27A6 or FABP3 or SLC27A1 or CD36 or SLC27A3 or FABP2 or FABP1 or FABP7 or FABP5 or SLC27A4 or FABP6 or FABP4 or FABP12 or FABP9.
- 13,16,19-docosatrienoic acid [cytosol] + ATP [cytosol] + H2O [cytosol] → 13,16,19-docosatrienoic acid [compartment s] + ADP [cytosol] + Pi [cytosol]. HMR 0387, encoded by ABCA1.
- 7-palmitoleic acid [compartment s] → 7-palmitoleic acid [cytosol]. HMR 0232, encoded by SLC27A6 or FABP3 or SLC27A1 or CD36 or SLC27A3 or FABP2 or FABP1 or FABP7 or FABP5 or SLC27A4 or FABP6 or FABP4 or FABP12 or FABP9.
- 7-palmitoleic acid [cytosol] + ATP [cytosol] + H2O [cytosol] → 7-palmitoleic acid [compartment s] + ADP [cytosol] + Pi [cytosol]. HMR 0235, encoded by ABCA1.
- 8,11-eicosadienoic acid [compartment s] → 8,11-eicosadienoic acid [cytosol]. HMR 0300, encoded by SLC27A6 or FABP3 or SLC27A1 or CD36 or SLC27A3 or FABP2 or FABP1 or FABP7 or FABP5 or SLC27A4 or FABP6 or FABP4 or FABP12 or FABP9.
- 8,11-eicosadienoic acid [cytosol] + ATP [cytosol] + H2O [cytosol] → 8,11-eicosadienoic acid [compartment s] + ADP [cytosol] + Pi [cytosol]. HMR 0303, encoded by ABCA1.
- 9-eicosenoic acid [compartment s] → 9-eicosenoic acid [cytosol]. HMR 0296, encoded by SLC27A6 or FABP3 or SLC27A1 or CD36 or SLC27A3 or FABP2 or FABP1 or FABP7 or FABP5 or SLC27A4 or FABP6 or FABP4 or FABP12 or FABP9.
- 9-eicosenoic acid [cytosol] + ATP [cytosol] + H2O [cytosol] → 9-eicosenoic acid [compartment s] + ADP [cytosol] + Pi [cytosol]. HMR 0299, encoded by ABCA1.
- 9-heptadecylenic acid [compartment s] → 9-heptadecylenic acid [cytosol]. HMR 0244, encoded by SLC27A6 or FABP3 or SLC27A1 or CD36 or SLC27A3 or FABP2 or FABP1 or FABP7 or FABP5 or SLC27A4 or FABP6 or FABP4 or FABP12 or FABP9.
- 9-heptadecylenic acid [cytosol] + ATP [cytosol] + H2O [cytosol] → 9-heptadecylenic acid [compartment s] + ADP [cytosol] + Pi [cytosol]. HMR 0247, encoded by ABCA1.
- adrenic acid [compartment s] → adrenic acid [cytosol]. HMR_0412, encoded by SLC27A6 or FABP3 or SLC27A1 or CD36 or SLC27A3 or FABP2 or FABP1 or FABP7 or FABP5 or SLC27A4 or FABP6 or FABP4 or FABP12 or FABP9.
- adrenic acid [cytosol] + ATP [cytosol] + H2O [cytosol] → ADP [cytosol] + adrenic acid [compartment s] + Pi [cytosol]. HMR 0415, encoded by ABCA1.
- adrenic acid [compartment s] + Na+ [compartment s] → adrenic acid [cytosol] + Na+ [cytosol]. HMR_8944 (EC 6.2.1.-), encoded by SLC27A6 or SLC27A1 or SLC27A3 or SLC27A4.
- behenic acid [compartment s] → behenic acid [cytosol]. HMR_0312, encoded by SLC27A6 or FABP3 or SLC27A1 or CD36 or SLC27A3 or FABP2 or FABP1 or FABP7 or FABP5 or SLC27A4 or FABP6 or FABP4 or FABP12 or FABP9.
- ATP [cytosol] + behenic acid [cytosol] + H2O [cytosol] → ADP [cytosol] + behenic acid [compartment s] + Pi [cytosol]. HMR 0317, encoded by ABCA1.
- cerotic acid [compartment s] → cerotic acid [cytosol]. HMR_0340, encoded by SLC27A6 or FABP3 or SLC27A1 or CD36 or SLC27A3 or FABP2 or FABP1 or FABP7 or FABP5 or SLC27A4 or FABP6 or FABP4 or FABP12 or FABP9.
- ATP [cytosol] + cerotic acid [cytosol] + H2O [cytosol] → ADP [cytosol] + cerotic acid [compartment s] + Pi [cytosol]. HMR 0343, encoded by ABCA1.
- cis-cetoleic acid [compartment s] → cis-cetoleic acid [cytosol]. HMR 0322, encoded by SLC27A6 or FABP3 or SLC27A1 or CD36 or SLC27A3 or FABP2 or FABP1 or FABP7 or FABP5 or SLC27A4 or FABP6 or FABP4 or FABP12 or FABP9.
- ATP [cytosol] + cis-cetoleic acid [cytosol] + H2O [cytosol] → ADP [cytosol] + cis-cetoleic acid [compartment s] + Pi [cytosol]. HMR 0325, encoded by ABCA1.
- cis-erucic acid [compartment s] → cis-erucic acid [cytosol]. HMR_0318, encoded by SLC27A6 or FABP3 or SLC27A1 or CD36 or SLC27A3 or FABP2 or FABP1 or FABP7 or FABP5 or SLC27A4 or FABP6 or FABP4 or FABP12 or FABP9.
- ATP [cytosol] + cis-erucic acid [cytosol] + H2O [cytosol] → ADP [cytosol] + cis-erucic acid [compartment s] + Pi [cytosol]. HMR 0321, encoded by ABCA1.
- cis-gondoic acid [compartment s] → cis-gondoic acid [cytosol]. HMR 0292, encoded by SLC27A6 or FABP3 or SLC27A1 or CD36 or SLC27A3 or FABP2 or FABP1 or FABP7 or FABP5 or SLC27A4 or FABP6 or FABP4 or FABP12 or FABP9.
- ATP [cytosol] + cis-gondoic acid [cytosol] + H2O [cytosol] → ADP [cytosol] + cis-gondoic acid [compartment s] + Pi [cytosol]. HMR_0295, encoded by ABCA1.
- cis-vaccenic acid [compartment s] → cis-vaccenic acid [cytosol]. HMR_0258, encoded by SLC27A6 or FABP3 or SLC27A1 or CD36 or SLC27A3 or FABP2 or FABP1 or FABP7 or FABP5 or SLC27A4 or FABP6 or FABP4 or FABP12 or FABP9.
- ATP [cytosol] + cis-vaccenic acid [cytosol] + H2O [cytosol] → ADP [cytosol] + cis-vaccenic acid [compartment s] + Pi [cytosol]. HMR 0261, encoded by ABCA1.
- DHA [compartment s] → DHA [cytosol]. HMR_0376, encoded by SLC27A6 or FABP3 or SLC27A1 or CD36 or SLC27A3 or FABP2 or FABP1 or FABP7 or FABP5 or SLC27A4 or FABP6 or FABP4 or FABP12 or FABP9.
- ATP [cytosol] + DHA [cytosol] + H2O [cytosol] → ADP [cytosol] + DHA [compartment s] + Pi [cytosol]. HMR_0379, encoded by ABCA1.
- DHA [compartment s] + Na+ [compartment s] → DHA [cytosol] + Na+ [cytosol]. HMR_8945 (EC 6.2.1.-), encoded by SLC27A6 or SLC27A1 or SLC27A3 or SLC27A4.
- dihomo-gamma-linolenate [compartment s] → dihomo-gamma-linolenate [cytosol]. HMR_0404, encoded by SLC27A6 or FABP3 or SLC27A1 or CD36 or SLC27A3 or FABP2 or FABP1 or FABP7 or FABP5 or SLC27A4 or FABP6 or FABP4 or FABP12 or FABP9.
- ATP [cytosol] + dihomo-gamma-linolenate [cytosol] + H2O [cytosol] → ADP [cytosol] + dihomo-gamma-linolenate [compartment s] + Pi [cytosol]. HMR_0407, encoded by ABCA1.
- DPA [compartment s] → DPA [cytosol]. HMR_0364, encoded by SLC27A6 or FABP3 or SLC27A1 or CD36 or SLC27A3 or FABP2 or FABP1 or FABP7 or FABP5 or SLC27A4 or FABP6 or FABP4 or FABP12 or FABP9.
- ATP [cytosol] + DPA [cytosol] + H2O [cytosol] → ADP [cytosol] + DPA [compartment s] + Pi [cytosol]. HMR 0367, encoded by ABCA1.
- eicosanoate [compartment s] → eicosanoate [cytosol]. HMR_0282, encoded by SLC27A6 or FABP3 or SLC27A1 or CD36 or SLC27A3 or FABP2 or FABP1 or FABP7 or FABP5 or SLC27A4 or FABP6 or FABP4 or FABP12 or FABP9.
- ATP [cytosol] + eicosanoate [cytosol] + H2O [cytosol] → ADP [cytosol] + eicosanoate [compartment s] + Pi [cytosol]. HMR 0287, encoded by ABCA1.
- eicosanoate [compartment s] + Na+ [compartment s] → eicosanoate [cytosol] + Na+ [cytosol]. HMR_8942 (EC 6.2.1.-), encoded by SLC27A6 or SLC27A1 or SLC27A3 or SLC27A4.
- elaidate [compartment s] → elaidate [cytosol]. HMR_0266, encoded by SLC27A6 or FABP3 or SLC27A1 or CD36 or SLC27A3 or FABP2 or FABP1 or FABP7 or FABP5 or SLC27A4 or FABP6 or FABP4 or FABP12 or FABP9.
- ATP [cytosol] + elaidate [cytosol] + H2O [cytosol] → ADP [cytosol] + elaidate [compartment s] + Pi [cytosol]. HMR_0269, encoded by ABCA1.
- EPA [compartment s] → EPA [cytosol]. HMR_0360, encoded by SLC27A6 or FABP3 or SLC27A1 or CD36 or SLC27A3 or FABP2 or FABP1 or FABP7 or FABP5 or SLC27A4 or FABP6 or FABP4 or FABP12 or FABP9.
- ATP [cytosol] + EPA [cytosol] + H2O [cytosol] → ADP [cytosol] + EPA [compartment s] + Pi [cytosol]. HMR 0363, encoded by ABCA1.
- gamma-linolenate [compartment s] → gamma-linolenate [cytosol]. HMR_0400, encoded by SLC27A6 or FABP3 or SLC27A1 or CD36 or SLC27A3 or FABP2 or FABP1 or FABP7 or FABP5 or SLC27A4 or FABP6 or FABP4 or FABP12 or FABP9.
- ATP [cytosol] + gamma-linolenate [cytosol] + H2O [cytosol] → ADP [cytosol] + gamma-linolenate [compartment s] + Pi [cytosol]. HMR_0403, encoded by ABCA1.
- henicosanoic acid [compartment s] → henicosanoic acid [cytosol]. HMR 0308, encoded by SLC27A6 or FABP3 or SLC27A1 or CD36 or SLC27A3 or FABP2 or FABP1 or FABP7 or FABP5 or SLC27A4 or FABP6 or FABP4 or FABP12 or FABP9.
- ATP [cytosol] + H2O [cytosol] + henicosanoic acid [cytosol] → ADP [cytosol] + henicosanoic acid [compartment s] + Pi [cytosol]. HMR 0311, encoded by ABCA1.
- lauric acid [compartment s] → lauric acid [cytosol]. HMR_0187, encoded by SLC27A6 or FABP3 or SLC27A1 or CD36 or SLC27A3 or FABP2 or FABP1 or FABP7 or FABP5 or SLC27A4 or FABP6 or FABP4 or FABP12 or FABP9.
- ATP [cytosol] + H2O [cytosol] + lauric acid [cytosol] → ADP [cytosol] + lauric acid [compartment s] + Pi [cytosol]. HMR_0190, encoded by CA12 or CA2 or CA9 or CA14 or CA6 or CA1 or NAE1 or CA3 or ABCA1 or AP1G1 or CA4 or CA7 or CA5B or CA5A or CA8 or CA13.
- lignocerate [compartment s] → lignocerate [cytosol]. HMR_0330, encoded by SLC27A6 or FABP3 or SLC27A1 or CD36 or SLC27A3 or FABP2 or FABP1 or FABP7 or FABP5 or SLC27A4 or FABP6 or FABP4 or FABP12 or FABP9.
- ATP [cytosol] + H2O [cytosol] + lignocerate [cytosol] → ADP [cytosol] + lignocerate [compartment s] + Pi [cytosol]. HMR_0335, encoded by ABCA1.
- lignocerate [compartment s] + Na+ [compartment s] → lignocerate [cytosol] + Na+ [cytosol]. HMR_8946 (EC 6.2.1.-), encoded by SLC27A6 or SLC27A1 or SLC27A3 or SLC27A4.
- linoleate [compartment s] → linoleate [cytosol]. HMR_0396, encoded by SLC27A6 or FABP3 or SLC27A1 or CD36 or SLC27A3 or FABP2 or FABP1 or FABP7 or FABP5 or SLC27A4 or FABP6 or FABP4 or FABP12 or FABP9.
- ATP [cytosol] + H2O [cytosol] + linoleate [cytosol] → ADP [cytosol] + linoleate [compartment s] + Pi [cytosol]. HMR_0399, encoded by ABCA1.
- linolenate [compartment s] → linolenate [cytosol]. HMR_0348, encoded by SLC27A6 or FABP3 or SLC27A1 or CD36 or SLC27A3 or FABP2 or FABP1 or FABP7 or FABP5 or SLC27A4 or FABP6 or FABP4 or FABP12 or FABP9.
- ATP [cytosol] + H2O [cytosol] + linolenate [cytosol] → ADP [cytosol] + linolenate [compartment s] + Pi [cytosol]. HMR_0351, encoded by ABCA1.
- margaric acid [compartment s] → margaric acid [cytosol]. HMR_0236, encoded by SLC27A6 or FABP3 or SLC27A1 or CD36 or SLC27A3 or FABP2 or FABP1 or FABP7 or FABP5 or SLC27A4 or FABP6 or FABP4 or FABP12 or FABP9.
- ATP [cytosol] + H2O [cytosol] + margaric acid [cytosol] → ADP [cytosol] + margaric acid [compartment s] + Pi [cytosol]. HMR 0239, encoded by ABCA1.
- mead acid [compartment s] → mead acid [cytosol]. HMR 0304, encoded by SLC27A6 or FABP3 or SLC27A1 or CD36 or SLC27A3 or FABP2 or FABP1 or FABP7 or FABP5 or SLC27A4 or FABP6 or FABP4 or FABP12 or FABP9.
- ATP [cytosol] + H2O [cytosol] + mead acid [cytosol] → ADP [cytosol] + mead acid [compartment s] + Pi [cytosol]. HMR 0307, encoded by ABCA1.
- myristic acid [compartment s] → myristic acid [cytosol]. HMR_0195, encoded by SLC27A6 or FABP3 or SLC27A1 or CD36 or SLC27A3 or FABP2 or FABP1 or FABP7 or FABP5 or SLC27A4 or FABP6 or FABP4 or FABP12 or FABP9.
- ATP [cytosol] + H2O [cytosol] + myristic acid [cytosol] → ADP [cytosol] + myristic acid [compartment s] + Pi [cytosol]. HMR_0198, encoded by ABCA1.
- nervonic acid [compartment s] → nervonic acid [cytosol]. HMR_0336, encoded by SLC27A6 or FABP3 or SLC27A1 or CD36 or SLC27A3 or FABP2 or FABP1 or FABP7 or FABP5 or SLC27A4 or FABP6 or FABP4 or FABP12 or FABP9.
- ATP [cytosol] + H2O [cytosol] + nervonic acid [cytosol] → ADP [cytosol] + nervonic acid [compartment s] + Pi [cytosol]. HMR_0339, encoded by ABCA1.
- Na+ [compartment s] + nervonic acid [compartment s] → Na+ [cytosol] + nervonic acid [cytosol]. HMR_8947 (EC 6.2.1.-), encoded by SLC27A6 or SLC27A1 or SLC27A3 or SLC27A4.
- SMCFA-blood-pool → 0.125 butyrate + 0.125 decanoic acid + 0.125 heptylic acid + 0.125 hexanoic acid + 0.125 nonanoic acid + 0.125 octanoic acid + 0.125 undecylic acid + 0.125 valeric acid in the compartment s. HMR 0017, no gene assigned.
- decanoic acid [compartment s] ⇌ decanoic acid [cytosol]. HMR_0179, encoded by SLC27A6 or FABP3 or SLC27A1 or CD36 or SLC27A3 or FABP2 or FABP1 or FABP7 or FABP5 or SLC27A4 or FABP6 or FABP4 or FABP12 or FABP9.
- heptylic acid [compartment s] ⇌ heptylic acid [cytosol]. HMR 0170, encoded by SLC27A6 or FABP3 or SLC27A1 or CD36 or SLC27A3 or FABP2 or FABP1 or FABP7 or FABP5 or SLC27A4 or FABP6 or FABP4 or FABP12 or FABP9.
- hexanoic acid [compartment s] ⇌ hexanoic acid [cytosol]. HMR 0167, encoded by SLC27A6 or FABP3 or SLC27A1 or CD36 or SLC27A3 or FABP2 or FABP1 or FABP7 or FABP5 or SLC27A4 or FABP6 or FABP4 or FABP12 or FABP9.
- nonanoic acid [compartment s] ⇌ nonanoic acid [cytosol]. HMR 0176, encoded by SLC27A6 or FABP3 or SLC27A1 or CD36 or SLC27A3 or FABP2 or FABP1 or FABP7 or FABP5 or SLC27A4 or FABP6 or FABP4 or FABP12 or FABP9.
- octanoic acid [compartment s] ⇌ octanoic acid [cytosol]. HMR_0173, encoded by SLC27A6 or FABP3 or SLC27A1 or CD36 or SLC27A3 or FABP2 or FABP1 or FABP7 or FABP5 or SLC27A4 or FABP6 or FABP4 or FABP12 or FABP9.
- undecylic acid [compartment s] ⇌ undecylic acid [cytosol]. HMR 0183, encoded by SLC27A6 or FABP3 or SLC27A1 or CD36 or SLC27A3 or FABP2 or FABP1 or FABP7 or FABP5 or SLC27A4 or FABP6 or FABP4 or FABP12 or FABP9.
- valeric acid [compartment s] ⇌ valeric acid [cytosol]. HMR 0164, encoded by SLC27A6 or FABP3 or SLC27A1 or CD36 or SLC27A3 or FABP2 or FABP1 or FABP7 or FABP5 or SLC27A4 or FABP6 or FABP4 or FABP12 or FABP9.
- cholesterol [cytosol] ⇌ cholesterol [compartment s]. HMR_0018, encoded by NPC1L1.
- cholesterol-ester pool [compartment s] → cholesterol-ester pool [compartment l]. HMR 0019, encoded by SCARB1.
- phytanic acid [compartment s] → phytanic acid [cytosol]. HMR_0440, no gene assigned.
- glycerol [cytosol] ⇌ glycerol [compartment s]. HMR_0444, encoded by AQP7 or AQP3.
- ATP [cytosol] + H2O [cytosol] + PE-LD pool [cytosol] → ADP [cytosol] + PE-LD pool [compartment s] + Pi [cytosol]. HMR 0469, no gene assigned.
- ATP [cytosol] + bile-PC pool [cytosol] + H2O [cytosol] → ADP [cytosol] + bile-PC pool [compartment s] + Pi [cytosol]. HMR_0470, encoded by ABCB4.
- ATP [cytosol] + H2O [cytosol] + PC-LD pool [cytosol] → ADP [cytosol] + PC-LD pool [compartment s] + Pi [cytosol]. HMR_0476, encoded by ABCB4 or ABCA1.
- glucosylceramide pool [cytosol] ⇌ glucosylceramide pool [compartment s]. HMR 0770, encoded by GLTP.
- sphingosine-1-phosphate [cytosol] ⇌ sphingosine-1-phosphate [compartment s]. HMR_0782, no gene assigned.
- 2 ATP [endoplasmic reticulum] + cholesterol [endoplasmic reticulum] + 2 H2O [endoplasmic reticulum] → 2 ADP [endoplasmic reticulum] + cholesterol [compartment s] + 2 Pi [endoplasmic reticulum]. HMR_1910, no gene assigned.
- ATP [cytosol] + cholesterol [cytosol] + H2O [cytosol] → ADP [cytosol] + cholesterol [compartment s] + Pi [cytosol]. HMR_1911, encoded by ABCG5 or ABCG8 or ABCG1 or ABCA1.
- cholesterol + PAPS → cholesterol-sulfate + PAP in the cytosol. HMR_1919 (EC 2.8.2.2), encoded by SULT2B1.
- aldosterone [cytosol] ⇌ aldosterone [compartment s]. HMR_2013, no gene assigned.
- D-lactate [compartment s] + H+ [compartment s] → D-lactate [cytosol] + H+ [cytosol]. HMR_3858, encoded by SLC16A8 or SLC16A6 or SLC16A7 or SLC16A3 or SLC16A1 or SLC16A4 or SLC16A5.
- 5-methyl-THF [cytosol] → 5-methyl-THF [compartment s]. HMR_3916, encoded by FOLR1 or FOLR3. Closed in the default model.
- Na+ [cytosol] + sulfite [cytosol] ⇌ Na+ [compartment s] + sulfite [compartment s]. HMR 3951, no gene assigned.
- O2- [cytosol] ⇌ O2- [compartment s]. HMR_3959, no gene assigned.
- ATP + H2O → ADP + Pi in the cytosol. HMR_3964, no gene assigned.
- pyridoxal [cytosol] ⇌ pyridoxal [compartment s]. HMR_4062, no gene assigned.
- pyridoxal-phosphate [cytosol] ⇌ pyridoxal-phosphate [compartment s]. HMR_4063, no gene assigned.
- xanthurenate [cytosol] ⇌ xanthurenate [compartment s]. HMR_4249, no gene assigned.
- methylimidazoleacetic acid [cytosol] ⇌ methylimidazoleacetic acid [compartment s]. HMR_4432, no gene assigned.
- Na+ [compartment s] + pantothenate [compartment s] → Na+ [cytosol] + pantothenate [cytosol]. HMR_4721, encoded by SLC5A6.
- adenine [cytosol] → adenine [compartment s]. HMR_4847, encoded by SLC29A2. Closed in the default model.
- hypoxanthine [cytosol] → hypoxanthine [compartment s]. HMR_4848, encoded by SLC29A2. Closed in the default model.
- NH3 [cytosol] ⇌ NH3 [compartment s]. HMR_4873, encoded by RHAG.
- orotate [cytosol] ⇌ orotate [compartment s]. HMR_4875, no gene assigned.
- uracil [cytosol] → uracil [compartment s]. HMR_4882, encoded by SLC29A2. Closed in the default model.
- H2O [cytosol] ⇌ H2O [compartment s]. HMR_4885, encoded by AQP6 or SLC5A1 or AQP8 or AQP10 or AQP5 or AQP7 or AQP3 or AQP2 or AQP4 or AQP1.
- O2 [cytosol] ⇌ O2 [compartment s]. HMR_4896, no gene assigned.
- 3 Na+ [compartment s] + Pi [compartment s] → 3 Na+ [cytosol] + Pi [cytosol]. HMR_4910, encoded by SLC17A2 or SLC17A3 or SLC17A1 or SLC34A1 or SLC17A4 or SLC34A2.
- 3 Na+ [compartment s] + 2 Pi [compartment s] → 3 Na+ [cytosol] + 2 Pi [cytosol]. HMR_4911, encoded by SLC20A1 or SLC20A2.
- 2 Na+ [compartment s] + Pi [compartment s] → 2 Na+ [cytosol] + Pi [cytosol]. HMR_4912, encoded by SLC20A1 or SLC20A2 or SLC34A3.
- CO2 [cytosol] ⇌ CO2 [compartment s]. HMR_4919, no gene assigned.
- 3 Na+ [compartment s] + succinate [compartment s] → 3 Na+ [cytosol] + succinate [cytosol]. HMR_4938, encoded by SLC13A3.
- 2 Na+ [compartment s] + succinate [compartment s] → 2 Na+ [cytosol] + succinate [cytosol]. HMR_4939, encoded by SLC13A2. Closed in the default model.
- UTP [cytosol] ⇌ UTP [compartment s]. HMR_4947, no gene assigned.
- acetaldehyde [cytosol] ⇌ acetaldehyde [compartment s]. HMR_4948, no gene assigned.
- urea [cytosol] → urea [compartment s]. HMR_4949, encoded by AQP9 or SLC14A2 or SLC14A1. Closed in the default model.
- ribose [cytosol] ⇌ ribose [compartment s]. HMR_4958, no gene assigned.
- nicotinamide [cytosol] ⇌ nicotinamide [compartment s]. HMR_4969, no gene assigned.
- thymine [cytosol] → thymine [compartment s]. HMR_4980, encoded by SLC29A2. Closed in the default model.
- sarcosine [cytosol] ⇌ sarcosine [compartment s]. HMR_4982, no gene assigned.
- guanine [cytosol] → guanine [compartment s]. HMR_4985, encoded by SLC29A2. Closed in the default model.
- nicotinate [cytosol] ⇌ nicotinate [compartment s]. HMR_4989, no gene assigned.
- H2S [cytosol] ⇌ H2S [compartment s]. HMR_4990, no gene assigned.
- pyridoxine [cytosol] ⇌ pyridoxine [compartment s]. HMR_4993, no gene assigned.
- spermidine [cytosol] ⇌ spermidine [compartment s]. HMR_4994, encoded by SLC22A1.
- glucosamine [compartment s] → glucosamine [cytosol]. HMR_4996, encoded by SLC2A1 or SLC2A2 or SLC2A4.
- ethanol [cytosol] ⇌ ethanol [compartment s]. HMR_5000, no gene assigned.
- ribitol [cytosol] ⇌ ribitol [compartment s]. HMR_5002, no gene assigned.
- bilirubin [compartment s] + Na+ [compartment s] → bilirubin [cytosol] + Na+ [cytosol]. HMR_5005, no gene assigned.
- NO [cytosol] ⇌ NO [compartment s]. HMR_5009, no gene assigned.
- pyridoxamine [cytosol] ⇌ pyridoxamine [compartment s]. HMR_5010, no gene assigned.
- methylglyoxal [cytosol] ⇌ methylglyoxal [compartment s]. HMR_5011, no gene assigned.
- spermine [cytosol] → spermine [compartment s]. HMR_5013, encoded by SLC22A1. Closed in the default model.
- D-3-amino-isobutanoate [cytosol] → D-3-amino-isobutanoate [compartment s]. HMR_5020, no gene assigned.
- NH4+ [cytosol] ⇌ NH4+ [compartment s]. HMR_5023, encoded by RHAG.
- albumin [cytosol] ⇌ albumin [compartment s]. HMR_5198, no gene assigned.
- antichymotrypsin [cytosol] ⇌ antichymotrypsin [compartment s]. HMR_5200, no gene assigned.
- antitrypsin [cytosol] ⇌ antitrypsin [compartment s]. HMR_5202, no gene assigned.
- apoA1 [cytosol] ⇌ apoA1 [compartment s]. HMR_5206, no gene assigned.
- fibrinogen [cytosol] ⇌ fibrinogen [compartment s]. HMR_5213, no gene assigned.
- haptoglobin [cytosol] ⇌ haptoglobin [compartment s]. HMR_5215, no gene assigned.
- plasminogen [cytosol] ⇌ plasminogen [compartment s]. HMR_5216, no gene assigned.
- prothrombin [cytosol] ⇌ prothrombin [compartment s]. HMR_5219, no gene assigned.
- m00186c [cytosol] ⇌ m00186s [compartment s]. HMR_5221, no gene assigned.
- LPL [cytosol] ⇌ LPL [compartment s]. HMR_5231, no gene assigned.
- HDL remnant [compartment s] → HDL remnant [compartment l]. HMR_5232, no gene assigned.
- HDL [endoplasmic reticulum] → HDL [compartment s]. HMR_5236, no gene assigned.
- LDL remnant [compartment s] → LDL remnant [compartment l]. HMR_5237, no gene assigned.
- LDL [endoplasmic reticulum] → LDL [compartment s]. HMR_5240, no gene assigned.
- chylomicron remnant [compartment s] → chylomicron remnant [compartment l]. HMR_5246, encoded by LDLR.
- ATP [cytosol] + H2O [cytosol] + K+ [compartment s] + Na+ [cytosol] → ADP [cytosol] + K+ [cytosol] + Na+ [compartment s] + Pi [cytosol]. HMR_5295 (EC 3.6.3.9), encoded by ATP1A2 or ATP1A3 or ATP1B2 or ATP1A4 or ATP1A1.
- methanol [cytosol] ⇌ methanol [compartment s]. HMR_5296, no gene assigned.
- ATP [cytosol] ⇌ ATP [compartment s]. HMR_5303, no gene assigned.
- H+ [compartment s] + Pi [compartment s] → H+ [cytosol] + Pi [cytosol]. HMR_5413, encoded by SLC20A1 or SLC20A2.
- ATP [cytosol] + H2O [cytosol] + 2 K+ [compartment s] + 3 Na+ [cytosol] → ADP [cytosol] + 2 K+ [cytosol] + 3 Na+ [compartment s] + Pi [cytosol]. HMR_5429, encoded by ATP1A2 or ATP1A3 or ATP1A4 or ATP1B1 or ATP1A1.
- H+ [cytosol] + Na+ [compartment s] → H+ [compartment s] + Na+ [cytosol]. HMR_5430, encoded by SLC9A3 or SLC9A1 or SLC9A2 or SLC9A5 or SLC9A4 or SLC9A9.
- K+ [cytosol] → K+ [compartment s]. HMR_5433, no gene assigned.
- 2 Na+ [compartment s] + taurolithocholate [compartment s] → 2 Na+ [cytosol] + taurolithocholate [cytosol]. HMR_5435, encoded by SLC10A1 or SLC10A2. Closed in the default model.
- glycolithocholate [compartment s] + 2 Na+ [compartment s] → glycolithocholate [cytosol] + 2 Na+ [cytosol]. HMR_5436, encoded by SLC10A1 or SLC10A2. Closed in the default model.
- 2 Na+ [compartment s] + tauroursodeoxycholate [compartment s] → 2 Na+ [cytosol] + tauroursodeoxycholate [cytosol]. HMR_5437, encoded by SLC10A1 or SLC10A2. Closed in the default model.
- glycoursodeoxycholate [compartment s] + 2 Na+ [compartment s] → glycoursodeoxycholate [cytosol] + 2 Na+ [cytosol]. HMR_5438, encoded by SLC10A1 or SLC10A2. Closed in the default model.
- 2 Na+ [compartment s] + sulfochenodeoxycholate [compartment s] → 2 Na+ [cytosol] + sulfochenodeoxycholate [cytosol]. HMR_5439, encoded by SLC10A1 or SLC10A2. Closed in the default model.
- bilirubin [compartment s] → bilirubin [cytosol]. HMR_5440, no gene assigned.
- 2 Na+ [compartment s] + taurine [compartment s] → 2 Na+ [cytosol] + taurine [cytosol]. HMR_5451, encoded by SLC6A6.
- citrate [compartment s] + H+ [compartment s] → citrate [cytosol] + H+ [cytosol]. HMR_5993, no gene assigned.
- citrate [compartment s] + Na+ [compartment s] → citrate [cytosol] + Na+ [cytosol]. HMR_5994, encoded by SLC13A2 or SLC13A5.
- citrate [compartment s] + 2 Na+ [compartment s] → citrate [cytosol] + 2 Na+ [cytosol]. HMR_5995, encoded by SLC13A2. Closed in the default model.
- citrate [compartment s] + 3 Na+ [compartment s] → citrate [cytosol] + 3 Na+ [cytosol]. HMR_5996, encoded by SLC7A6 or SLC13A3.
- citrate [compartment s] + 4 Na+ [compartment s] → citrate [cytosol] + 4 Na+ [cytosol]. HMR_5997, encoded by SLC13A5.
- Na+ [compartment s] + Pi [compartment s] → Na+ [cytosol] + Pi [cytosol]. HMR_6057, encoded by SLC17A1. Closed in the default model.
- H+ [compartment s] + thiamin [compartment s] → H+ [cytosol] + thiamin [cytosol]. HMR_6059, encoded by SLC19A2 or SLC19A3.
- prostaglandin F2alpha [compartment s] → prostaglandin F2alpha [cytosol]. HMR_6247, encoded by SLC22A2 or SLC22A3 or SLCO2A1 or SLC22A1.
- estrone 3-sulfate [compartment s] → estrone 3-sulfate [cytosol]. HMR_6248, encoded by SLCO2B1.
- dehydroepiandrosterone sulfate [compartment s] → dehydroepiandrosterone sulfate [cytosol]. HMR_6249, encoded by ABCC11 or SLCO2B1.
- prostaglandin D2 [compartment s] → prostaglandin D2 [cytosol]. HMR_6266, encoded by SLCO2A1. Closed in the default model.
- ATP [cytosol] + H2O [cytosol] + lipoic acid [compartment s] + 2 Na+ [compartment s] → ADP [cytosol] + lipoic acid [cytosol] + 2 Na+ [cytosol] + Pi [cytosol]. HMR_6406, encoded by SLC5A6.
- alpha-tocotrienol [cytosol] ⇌ alpha-tocotrienol [compartment s]. HMR_6424, no gene assigned.
- gamma-tocotrienol [compartment s] → gamma-tocotrienol [cytosol]. HMR_6439, no gene assigned.
- gamma-tocopherol [cytosol] ⇌ gamma-tocopherol [compartment s]. HMR_6462, no gene assigned.
- alpha-tocopherol [cytosol] ⇌ alpha-tocopherol [compartment s]. HMR_6474, no gene assigned.
- FAD [cytosol] → FAD [compartment s]. HMR_6512, encoded by MTREX or PHPT1 or MTMR1 or PLPP1 or TRNT1 or MTMR2 or SGPP1 or MTMR6 or PLPP2 or PLPP3 or SGPP2. Closed in the default model.
- thiocyanate [cytosol] ⇌ thiocyanate [compartment s]. HMR_6514, no gene assigned.
- hydrogen-cyanide [cytosol] ⇌ hydrogen-cyanide [compartment s]. HMR_6516, no gene assigned.
- retinol [compartment s] → retinol [cytosol]. HMR_6628, no gene assigned.
- nitrite [cytosol] ⇌ nitrite [compartment s]. HMR_6991, no gene assigned.
- benzo[a]pyrene [compartment s] → benzo[a]pyrene [cytosol]. HMR_7109, no gene assigned.
- naphthalene [compartment s] → naphthalene [cytosol]. HMR_7111, no gene assigned.
- aflatoxin B1 [compartment s] → aflatoxin B1 [cytosol]. HMR_7113, no gene assigned.
- trichloroethene [compartment s] → trichloroethene [cytosol]. HMR_7115, no gene assigned.
- bromobenzene [compartment s] → bromobenzene [cytosol]. HMR_7117, no gene assigned.
- 7,12-dimethylbenz[a]anthracene [compartment s] → 7,12-dimethylbenz[a]anthracene [cytosol]. HMR_7119, no gene assigned.
- 4-(n-nitrosomethylamino)-1-(3-pyridyl)-1-butanone [compartment s] → 4-(n-nitrosomethylamino)-1-(3-pyridyl)-1-butanone [cytosol]. HMR_7121, no gene assigned.
- 1-nitronaphthalene [compartment s] → 1-nitronaphthalene [cytosol]. HMR_7123, no gene assigned.
- 1,1-dichloroethylene [compartment s] → 1,1-dichloroethylene [cytosol]. HMR_7125, no gene assigned.
- 1,2-dibromoethane [compartment s] → 1,2-dibromoethane [cytosol]. HMR_7127, no gene assigned.
- disialyl-T antigen [cytosol] ⇌ disialyl-T antigen [compartment s]. HMR 7173, no gene assigned.
- sialyl-Tn antigen [cytosol] ⇌ sialyl-Tn antigen [compartment s]. HMR 7184, no gene assigned.
- heparan sulfate proteoglycan [Golgi apparatus] → heparan sulfate proteoglycan [compartment s]. HMR_7223, no gene assigned.
- xylitol [cytosol] ⇌ xylitol [compartment s]. HMR_7253, no gene assigned.
- keratan sulfate I [Golgi apparatus] → keratan sulfate I [compartment s]. HMR_7372, no gene assigned.
- keratan sulfate II (core 2-linked) [Golgi apparatus] → keratan sulfate II (core 2-linked) [compartment s]. HMR_7453, no gene assigned.
- keratan sulfate II (core 4-linked) [Golgi apparatus] → keratan sulfate II (core 4-linked) [compartment s]. HMR_7482, no gene assigned.
- chondroitin sulfate A (GalNAc4S-GlcA) proteoglycan [Golgi apparatus] → chondroitin sulfate A (GalNAc4S-GlcA) proteoglycan [compartment s]. HMR_7499, encoded by SLC29A2. Closed in the default model.
- chondroitin sulfate B - dermatan sulfate (IdoA2S-GalNAc4S) proteoglycan [Golgi apparatus] → chondroitin sulfate B - dermatan sulfate (IdoA2S-GalNAc4S) proteoglycan [compartment s]. HMR_7511, no gene assigned.
- chondroitin sulfate C (GalNAc6S-GlcA) proteoglycan [Golgi apparatus] → chondroitin sulfate C (GalNAc6S-GlcA) proteoglycan [compartment s]. HMR_7523, no gene assigned.
- chondroitin sulfate D (GlcNAc6S-GlcA2S) proteoglycan [Golgi apparatus] → chondroitin sulfate D (GlcNAc6S-GlcA2S) proteoglycan [compartment s]. HMR_7539, no gene assigned.
- chondroitin sulfate E (GalNAc4,6diS-GlcA) proteoglycan [Golgi apparatus] → chondroitin sulfate E (GalNAc4,6diS-GlcA) proteoglycan [compartment s]. HMR_7555, no gene assigned.
- UDP-glucuronate [cytosol] + UDP-N-acetylglucosamine [cytosol] → hyaluronan biosynthesis, precursor 1 [compartment s] + 2 UDP [cytosol]. HMR_7568 (EC 2.4.1.212), encoded by HAS3 or HAS1 or HAS2. Closed in the default model.
- hyaluronan biosynthesis, precursor 1 [compartment s] + UDP-glucuronate [cytosol] + UDP-N-acetylglucosamine [cytosol] → hyaluronate [compartment s] + 2 UDP [cytosol]. HMR_7569 (EC 2.4.1.212), encoded by HAS3 or HAS1 or HAS2. Closed in the default model.
- PA6 [Golgi apparatus] → PA6 [compartment s]. HMR_7579, no gene assigned.
- n2m2nmasn [Golgi apparatus] ⇌ n2m2nmasn [compartment s]. HMR_7583, no gene assigned.
- 2-acetyl-1-alkyl-sn-glycero-3-phosphocholine [cytosol] ⇌ 2-acetyl-1-alkyl-sn-glycero-3-phosphocholine [compartment s]. HMR_7608, no gene assigned.
- 1-organyl-2-lyso-sn-glycero-3-phosphocholine [cytosol] ⇌ 1-organyl-2-lyso-sn-glycero-3-phosphocholine [compartment s]. HMR_7609, no gene assigned.
- ATP [cytosol] + 2 Ca2+ [cytosol] + H2O [cytosol] → ADP [cytosol] + 2 Ca2+ [compartment s] + Pi [cytosol]. HMR_7629 (EC 3.6.3.8), encoded by ATP2B4 or ATP2C2 or ATP2B3 or ATP2B1 or ATP2A3 or ATP2B2 or ATP2A2 or ATP2C1 or ATP2A1. Closed in the default model.
- Ca2+ [cytosol] + 3 Na+ [compartment s] → Ca2+ [compartment s] + 3 Na+ [cytosol]. HMR_7630, encoded by SLC8A3 or SLC8A2 or SLC8A1. Closed in the default model.
- Ca2+ [cytosol] + K+ [cytosol] + 4 Na+ [compartment s] → Ca2+ [compartment s] + K+ [compartment s] + 4 Na+ [cytosol]. HMR_7631, encoded by SLC24A1 or SLC24A4 or SLC24A2 or SLC24A3 or SLC24A5. Closed in the default model.
- Ca2+ [cytosol] + 4 Na+ [compartment s] + NH3 [cytosol] → Ca2+ [compartment s] + 4 Na+ [cytosol] + NH3 [compartment s]. HMR_7632, encoded by SLC24A1 or SLC24A2. Closed in the default model.
- 3 5-hydroxy-L-tryptophan [cytosol] + 2 ATP [cytosol] + 2 H2O [cytosol] → 3 5-hydroxy-L-tryptophan [compartment s] + 2 ADP [cytosol] + 2 Pi [cytosol]. HMR_7634, encoded by SLC18A1 or SLC18A2.
- 3 adrenaline [cytosol] + 2 ATP [cytosol] + 2 H2O [cytosol] → 2 ADP [cytosol] + 3 adrenaline [compartment s] + 2 Pi [cytosol]. HMR_7635, encoded by SLC18A1 or SLC18A2.
- adrenaline [cytosol] ⇌ adrenaline [compartment s]. HMR_9192, encoded by SLC22A2 or SLC29A4 or SLC22A1.
- D-aspartate [compartment s] + H+ [compartment s] + K+ [cytosol] + 3 Na+ [compartment s] → D-aspartate [cytosol] + H+ [cytosol] + K+ [compartment s] + 3 Na+ [cytosol]. HMR_7639, encoded by SLC1A3 or SLC1A6 or SLC1A1 or SLC1A2 or SLC1A7.
- apoC-lys [cytosol] ⇌ apoC-lys [compartment s]. HMR_7660, no gene assigned.
- biotin [compartment s] + H+ [compartment s] → biotin [cytosol] + H+ [cytosol]. HMR_7666, encoded by SLC16A1.
- ATP [cytosol] + biotin [compartment s] + H2O [cytosol] + 2 Na+ [compartment s] → ADP [cytosol] + biotin [cytosol] + 2 Na+ [cytosol] + Pi [cytosol]. HMR_7667, encoded by SLC5A6.
- 1-methylnicotinamide [cytosol] + ATP [cytosol] + H2O [cytosol] → 1-methylnicotinamide [compartment s] + ADP [cytosol] + Pi [cytosol]. HMR_7679, no gene assigned.
- cys-gly [compartment s] + 2 H+ [compartment s] → cys-gly [cytosol] + 2 H+ [cytosol]. HMR_7680, encoded by SLC15A1 or SLC15A2. Closed in the default model.
- PNP [cytosol] ⇌ PNP [compartment s]. HMR_7690, no gene assigned.
- ATP [cytosol] + cAMP [cytosol] + H2O [cytosol] → ADP [cytosol] + cAMP [compartment s] + Pi [cytosol]. HMR_7691, encoded by ABCC5 or ABCC4.
- ATP [cytosol] + cGMP [cytosol] + H2O [cytosol] → ADP [cytosol] + cGMP [compartment s] + Pi [cytosol]. HMR_7692, encoded by ABCC5 or ABCC4.
- heme [cytosol] ⇌ heme [compartment s]. HMR_7735, encoded by SLC46A1.
- NAD+ [cytosol] → NAD+ [compartment s]. HMR_7774, no gene assigned.
- ADP [cytosol] → ADP [compartment s]. HMR_7781, no gene assigned.
- CTP [cytosol] → CTP [compartment s]. HMR_7787, no gene assigned.
- CO [cytosol] ⇌ CO [compartment s]. HMR_7798, no gene assigned.
- ethanolamine [cytosol] ⇌ ethanolamine [compartment s]. HMR_7896, no gene assigned.
- ITP [cytosol] ⇌ ITP [compartment s]. HMR 7898, no gene assigned.
- dITP [cytosol] ⇌ dITP [compartment s]. HMR 7900, no gene assigned.
- hemoglobin [cytosol] ⇌ hemoglobin [compartment s]. HMR_7901, no gene assigned.
- malonate [cytosol] ⇌ malonate [compartment s]. HMR 7903, no gene assigned.
- Na+ [compartment s] + selenate [compartment s] → Na+ [cytosol] + selenate [cytosol]. HMR_7904, encoded by SLC13A1.
- ADP-ribose [cytosol] ⇌ ADP-ribose [compartment s]. HMR_7905, no gene assigned.
- dihydroneopterin [cytosol] ⇌ dihydroneopterin [compartment s]. HMR 7906, no gene assigned.
- estrone 3-sulfate [compartment s] + 2 Na+ [compartment s] → estrone 3-sulfate [cytosol] + 2 Na+ [cytosol]. HMR_7946, encoded by SLC10A1 or SLC10A2. Closed in the default model.
- 6beta-hydroxytestosterone [cytosol] ⇌ 6beta-hydroxytestosterone [compartment s]. HMR_7961, no gene assigned.
- ATP [cytosol] + estrone-glucuronide [cytosol] + H2O [cytosol] → ADP [cytosol] + estrone-glucuronide [compartment s] + Pi [cytosol]. HMR_7964, encoded by ABCC3.
- androsterone-glucuronide [cytosol] + ATP [cytosol] + H2O [cytosol] → ADP [cytosol] + androsterone-glucuronide [compartment s] + Pi [cytosol]. HMR_7967, encoded by ABCC1.
- 5alpha-dihydrotestosterone-sulfate [cytosol] ⇌ 5alpha-dihydrotestosterone-sulfate [compartment s]. HMR_7975, no gene assigned.
- 20alpha-hydroxy-4-pregnen-3-one [cytosol] ⇌ 20alpha-hydroxy-4-pregnen-3-one [compartment s]. HMR_7977, no gene assigned.
- testosterone sulfate [cytosol] ⇌ testosterone sulfate [compartment s]. HMR_7979, no gene assigned.
- ATP [cytosol] + etiocholan-3alpha-ol-17-one 3-glucuronide [cytosol] + H2O [cytosol] → ADP [cytosol] + etiocholan-3alpha-ol-17-one 3-glucuronide [compartment s] + Pi [cytosol]. HMR_7982, encoded by ABCC1.
- 16-glucuronide-estriol [cytosol] + ATP [cytosol] + H2O [cytosol] → 16-glucuronide-estriol [compartment s] + ADP [cytosol] + Pi [cytosol]. HMR_7986, encoded by ABCC1.
- 5alpha-dihydrotestosterone-glucuronide [cytosol] + ATP [cytosol] + H2O [cytosol] → 5alpha-dihydrotestosterone-glucuronide [compartment s] + ADP [cytosol] + Pi [cytosol]. HMR_7990, encoded by ABCC1.
- vitamin D2 [cytosol] ⇌ vitamin D2 [compartment s]. HMR_7994, no gene assigned.
- 25-hydroxyvitamin D2 [cytosol] ⇌ 25-hydroxyvitamin D2 [compartment s]. HMR_7997, no gene assigned.
- 24R,25-dihyoxyvitamin D2 [cytosol] → 24R,25-dihyoxyvitamin D2 [compartment s]. HMR_8002, no gene assigned.
- (24R)-24,25-dihydroxycalciol [cytosol] → (24R)-24,25-dihydroxycalciol [compartment s]. HMR_8007, no gene assigned.
- calcidiol [cytosol] ⇌ calcidiol [compartment s]. HMR_8010, no gene assigned.
- vitamin D3 [cytosol] → vitamin D3 [compartment s]. HMR_8015, no gene assigned.
- [protein]-L-lysine [cytosol] ⇌ [protein]-L-lysine [compartment s]. HMR 8023, no gene assigned.
- debrisoquin [cytosol] → debrisoquin [compartment s]. HMR_8031, encoded by SLC22A2. Closed in the default model.
- 4-hydroxy-debrisoquine [cytosol] ⇌ 4-hydroxy-debrisoquine [compartment s]. HMR_8033, no gene assigned.
- 4-nitrocatechol [cytosol] ⇌ 4-nitrocatechol [compartment s]. HMR_8035, no gene assigned.
- coumarin [cytosol] ⇌ coumarin [compartment s]. HMR_8039, no gene assigned.
- umbelliferone [cytosol] ⇌ umbelliferone [compartment s]. HMR_8041, no gene assigned.
- antipyrine [cytosol] ⇌ antipyrine [compartment s]. HMR_8042, no gene assigned.
- edaravone [cytosol] ⇌ edaravone [compartment s]. HMR_8044, no gene assigned.
- omeprazole [cytosol] ⇌ omeprazole [compartment s]. HMR_8045, no gene assigned.
- 5-hydroxy-omeprazole [cytosol] ⇌ 5-hydroxy-omeprazole [compartment s]. HMR_8047, no gene assigned.
- paclitaxel [cytosol] ⇌ paclitaxel [compartment s]. HMR_8048, no gene assigned.
- 6-hydroxypaclitaxel [cytosol] ⇌ 6-hydroxypaclitaxel [compartment s]. HMR_8050, no gene assigned.
- tolbutamide [cytosol] ⇌ tolbutamide [compartment s]. HMR_8051, no gene assigned.
- 4-hydroxy-tolbutamide [cytosol] ⇌ 4-hydroxy-tolbutamide [compartment s]. HMR_8053, no gene assigned.
- nifedipine [cytosol] ⇌ nifedipine [compartment s]. HMR_8054, no gene assigned.
- hydroxy-nifedipine [cytosol] ⇌ hydroxy-nifedipine [compartment s]. HMR 8056, no gene assigned.
- ebastine [cytosol] ⇌ ebastine [compartment s]. HMR_8057, no gene assigned.
- hydroxylated-ebastine [cytosol] ⇌ hydroxylated-ebastine [compartment s]. HMR_8061, no gene assigned.
- deoxyribose [cytosol] ⇌ deoxyribose [compartment s]. HMR_8073, no gene assigned.
- 2-methylcitrate [cytosol] ⇌ 2-methylcitrate [compartment s]. HMR_8079, no gene assigned.
- 3,4-dihydroxyphenylethyleneglycol [cytosol] ⇌ 3,4-dihydroxyphenylethyleneglycol [compartment s]. HMR_8080, no gene assigned.
- L-dopa [cytosol] ⇌ L-dopa [compartment s]. HMR_8081, encoded by SLC16A10.
- L-3-amino-isobutanoate [cytosol] → L-3-amino-isobutanoate [compartment s]. HMR_8090, no gene assigned.
- norepinephrine sulfate [cytosol] → norepinephrine sulfate [compartment s]. HMR_8095, no gene assigned.
- isocaproic-aldehyde [cytosol] ⇌ isocaproic-aldehyde [compartment s]. HMR_8100, no gene assigned.
- 4-nitrophenyl-sulfate [cytosol] ⇌ 4-nitrophenyl-sulfate [compartment s]. HMR_8101, no gene assigned.